# Methane metabolism - Brachyspira hyodysenteriae JR80
KEGG pathway bhyj00680
Organism: Brachyspira hyodysenteriae JR80 (Prokaryotes > Bacteria > Spirochaetota > Brachyspira)
Projected from a reference pathway through KEGG orthologs, so not all of it need apply to this organism.
Only part of this genome's gene assignments is listed here.
Class: Metabolism > Energy metabolism

Serine biosynthesis, glycerate-3P => serine (module M00020, partly present):
Step 1: 3-Phospho-D-glycerate => 3-Phosphonooxypyruvate. 3-Phospho-D-glycerate + NAD+ <=> 3-Phosphonooxypyruvate + NADH + H+ (R01513, EC 1.1.1.95). Catalysed by D-3-phosphoglycerate dehydrogenase / 2-oxoglutarate reductase: serA (JR80WH_000343).
Step 2: 3-Phosphonooxypyruvate => O-Phospho-L-serine. Reaction R04173.
Step 3: O-Phospho-L-serine => L-Serine. O-Phospho-L-serine + H2O <=> L-Serine + Orthophosphate (R00582, EC 3.1.3.3). Catalysed by phosphoserine phosphatase: serB (JR80WH_000342).

Further reactions:
* Glycine => L-Serine. 5,10-Methylenetetrahydrofolate + Glycine + H2O <=> Tetrahydrofolate + L-Serine (R00945, EC 2.1.2.1). Catalysed by glycine hydroxymethyltransferase: glyA (JR80WH_002187).
* 2-Phospho-D-glycerate <=> Phosphoenolpyruvate. 2-Phospho-D-glycerate <=> Phosphoenolpyruvate + H2O (R00658, EC 4.2.1.11). Catalysed by enolase 1/2/3: eno (JR80WH_001705).
* Acetyl phosphate <=> Acetyl-CoA. Acetyl-CoA + Orthophosphate <=> CoA + Acetyl phosphate (R00230, EC 2.3.1.8). Catalysed by phosphate acetyltransferase: pta (JR80WH_000089).
* D-Fructose 1,6-bisphosphate => D-Fructose 6-phosphate. D-Fructose 1,6-bisphosphate + H2O <=> D-Fructose 6-phosphate + Orthophosphate (R00762, EC 3.1.3.11). Catalysed by fructose-1,6-bisphosphatase III: JR80WH_001476.
* D-Fructose 6-phosphate => D-Fructose 1,6-bisphosphate. ATP + D-Fructose 6-phosphate <=> ADP + D-Fructose 1,6-bisphosphate (R00756, EC 2.7.1.11). Catalysed by 6-phosphofructokinase 1: pfkA (JR80WH_002262).
* L-Serine => 5,10-Methylenetetrahydromethanopterin. L-Serine + 5,6,7,8-Tetrahydromethanopterin <=> 5,10-Methylenetetrahydromethanopterin + Glycine + H2O (R09099, EC 2.1.2.1). Catalysed by glycine hydroxymethyltransferase: glyA.
* 2-Phospho-D-glycerate <=> 3-Phospho-D-glycerate (R01518, EC 5.4.2.11). Catalysed by 2,3-bisphosphoglycerate-dependent phosphoglycerate mutase: gpmA (JR80WH_001700).
* Acetyl-CoA => Pyruvate. 2 Reduced ferredoxin + Acetyl-CoA + CO2 + 2 H+ <=> 2 Oxidized ferredoxin + Pyruvate + CoA (R01196, EC 1.2.7.1). Catalysed by pyruvate ferredoxin oxidoreductase alpha subunit: JR80WH_001754.
